One subsystem of AGORA2 Salmonella enterica subsp enterica serovar Enteritidis str 08 0128, a genome-scale metabolic model of Salmonella enterica subsp enterica serovar Enteritidis str 08 0128, version 2.01: 9 reactions and 13 genes.

- D-Glutamate ⇌ L-glutamate in the cytosol. glutamate racemase (EC 5.1.1.3), encoded by 1182760.3.3851.peg.
- 2-Oxoglutarate + L-alanine ⇌ L-glutamate + Pyruvate in the cytosol. L-Alanine Transaminase (EC 2.6.1.2), encoded by 1182760.3.3022.peg.
- ATP + L-glutamate + Ammonium → ADP + L-glutamine + H+ + phosphate in the cytosol. Glutamine Synthetase (EC 6.3.1.2), encoded by 1182760.3.3990_18.peg.
- L-glutamine + H2O → L-glutamate + Ammonium in the cytosol. glutaminase (EC 1.4.1.13, 1.4.7.1, 3.5.1.2, 3.5.1.38, 4.3.3.6, 6.3.4.2, 6.3.5.2, 6.3.5.4, 6.3.5.5), encoded by 1182760.3.529.peg.
- 2 L-glutamate + NADP+ ⇌ 2-Oxoglutarate + L-glutamine + H+ + NADPH in the cytosol. L-Glutamate:NADP+ oxidoreductase (transaminating) (EC 1.4.1.13), encoded by (YS5_RS0117165 or YS5_RS0111125 or YS5_RS0120505) and YS5_RS0120510.
- 4-Aminobutanoate + 2-Oxoglutarate → L-glutamate + Succinic semialdehyde in the cytosol. 4-aminobutyrate transaminase (EC 2.6.1.19), encoded by YS5_RS0111555.
- 2-Oxoglutarate + L-glutamine + H+ + NADH → 2 L-glutamate + NAD+ in the cytosol. glutamate synthase (NADH2) (EC 1.4.1.13), encoded by 1182760.3.3481_2.peg or 1182760.3.4172_2.peg or 1182760.3.4173_1.peg.
- 1-Pyrroline-5-carboxylate + 2 H2O + NAD+ → L-glutamate + H+ + NADH in the cytosol. 1-pyrroline-5-carboxylate dehydrogenase (EC 1.5.1.12), encoded by YS5_RS0118005.
- L-Glutamate 5-semialdehyde + H2O + NAD+ → L-glutamate + 2 H+ + NADH in the cytosol. 1-pyrroline-5-carboxylate dehydrogenase (EC 1.5.1.12), encoded by YS5_RS0118005.

Subsystem: Glutamate metabolism